One subsystem of Published model iJN746, a genome-scale metabolic model of Pseudomonas putida KT2440: 4 reactions and 1 gene.
The model file names no subsystems; reactions are grouped by the subsystem or pathway that their identifiers have in BiGG, VMH, KEGG or MetaCyc, so a group may be only a fragment of its pathway.

reaction | equation | compartment | EC | gene rule | PMID
Gallic acid dioxygenase | Gallic acid + O2 => 2 H+ + 4-oxalomesaconate (keto form) | cytosol | - | PP_2518 | -
4-oxalmesaconate isomerase | 4-oxalomesaconate (keto form) <=> 4-Carboxy-2-hydroxyhexa-2,4-dienedioate | cytosol | 5.3.3.10 | - | -
4-oxalmesaconate hydratase | H2O + 4-Carboxy-2-hydroxyhexa-2,4-dienedioate => 4-oxalcitromalate | cytosol | 4.2.1.80 | - | -
4-oxalcitromalate aldolase | 4-oxalcitromalate => Oxaloacetate + Pyruvate | cytosol | 4.1.3.17 | - | -

Subsystem: Aromatic Compounds Degradation, Gallic acid Metabolism